SRR9275126.asm1 (Gibbons-Lab/2021_microbiome_course_data): Riboflavin metabolism
Organism: an organism or community that the file does not name
3 reactions and 4 genes.
The model file names no subsystems; reactions are grouped by the subsystem or pathway that their identifiers have in BiGG, VMH, KEGG or MetaCyc, so a group may be only a fragment of its pathway.

reaction | equation | compartment | EC | gene rule | PMID
ACP1_FMN: Acid phosphatase (FMN) | FMN C17H19N4O9P + H2O → Phosphate + Riboflavin C17H20N4O6 | cytosol | 3.1.3.102, 3.1.3.2 | k141_132_20 or k141_28_136 | -
GTPCII: GTP cyclohydrolase II | GTP + 3 H2O → 2 5 Diamino 6 hydroxy 4 5 phosphoribosylamino pyrimidine + Formate + 2 H+ + Diphosphate | cytosol | - | k141_39_10 | -
DHPPDA: Diaminohydroxyphosphoribosylaminopyrimidine deaminase | 2 5 Diamino 6 hydroxy 4 5 phosphoribosylamino pyrimidine + H2O + H+ → 5-Amino-6-(5'-phosphoribosylamino)uracil + Ammonium | cytosol | - | k141_54_74 | -